Glycine, serine and threonine metabolism in Lacticaseibacillus pantheris DSM 15945 = JCM 12539 = NBRC 106106
Subsystem of Lactobacillus pantheris DSM 15945 = JCM 12539 = NBRC 106106 (Tjmoutinho/Lactobacillus), a genome-scale metabolic model of Lacticaseibacillus pantheris DSM 15945 = JCM 12539 = NBRC 106106. It holds 19 reactions and 23 genes.
The model file names no subsystems; reactions are grouped by the subsystem or pathway that their identifiers have in BiGG, VMH, KEGG or MetaCyc, so a group may be only a fragment of its pathway.

1. ATP:L-aspartate 4-phosphotransferase (rxn00337_c), EC 2.7.2.4
   ATP + L-Aspartate <-> ADP + 4-Phospho-L-aspartate  (cytosol)
   Genes: 1423783_._4_._peg_._364 or 1423783_._4_._peg_._2313

2. L-Aspartate-4-semialdehyde:NADP+ oxidoreductase (phosphorylating) (rxn01643_c), EC 1.2.1.11
   NADPH + H+ + 4-Phospho-L-aspartate -> NADP + Phosphate + L-Aspartate4-semialdehyde  (cytosol)
   Genes: 1423783_._4_._peg_._356 or 1423783_._4_._peg_._356

3. L-Homoserine:NAD+ oxidoreductase (rxn01301_c), EC 1.1.1.3
   NAD + L-Homoserine <-> NADH + H+ + L-Aspartate4-semialdehyde  (cytosol)
   Genes: (1423783_._4_._peg_._2183 or 1423783_._4_._peg_._368) or (1423783_._4_._peg_._2183 or 1423783_._4_._peg_._368)

4. L-Homoserine:NADP+ oxidoreductase (rxn01302_c), EC 1.1.1.3
   NADP + L-Homoserine <-> NADPH + H+ + L-Aspartate4-semialdehyde  (cytosol)
   Genes: (1423783_._4_._peg_._2183 or 1423783_._4_._peg_._368) or (1423783_._4_._peg_._2183 or 1423783_._4_._peg_._368)

5. ATP:(R)-glycerate 3-phosphotransferase (rxn01102_c), EC 2.7.1.31
   ATP + Glycerate <-> ADP + H+ + 3-Phosphoglycerate  (cytosol)
   Genes: 1423783_._4_._peg_._301

6. 3-Phospho-D-glycerate:NAD+ 2-oxidoreductase (rxn01101_c), EC 1.1.1.95
   NAD + 3-Phosphoglycerate <-> NADH + H+ + 3-Phosphonooxypyruvate  (cytosol)
   Genes: 1423783_._4_._peg_._1179 or 1423783_._4_._peg_._132 or 1423783_._4_._peg_._2099

7. 3-Phosphoserine:2-oxoglutarate aminotransferase (rxn02914_c), EC 2.6.1.52
   2-Oxoglutarate + phosphoserine <-> L-Glutamate + 3-Phosphonooxypyruvate  (cytosol)
   Genes: 1423783_._4_._peg_._2100

8. ATP:L-homoserine O-phosphotransferase (rxn01300_c), EC 2.7.1.39
   ATP + L-Homoserine <-> ADP + H+ + O-Phospho-L-homoserine  (cytosol)
   Genes: 1423783_._4_._peg_._2185

9. O-phospho-L-homoserine phosphate-lyase (adding water;L-threonine-forming) (rxn01069_c), EC 4.2.3.1, 4.2.99.2
   H2O + O-Phospho-L-homoserine -> Phosphate + L-Threonine  (cytosol)
   Genes: 1423783_._4_._peg_._2184

10. L-threonine acetaldehyde-lyase (glycine-forming) (rxn00541_c), EC 4.1.2.5
   L-Threonine <-> Glycine + Acetaldehyde  (cytosol)
   Genes: 1423783_._4_._peg_._215

11. 5,10-Methylenetetrahydrofolate:glycine hydroxymethyltransferase (rxn00692_c), EC 2.1.2.1
   H2O + Glycine + 5-10-Methylenetetrahydrofolate <-> L-Serine + Tetrahydrofolate  (cytosol)
   Genes: 1423783_._4_._peg_._1901

12. L-serine hydro-lyase (adding hydrogen sulfide, L-cysteine-forming) (rxn05909_c), EC 4.2.1.22
   L-Serine + H+ + H2S <-> H2O + L-Cysteine  (cytosol)
   Genes: 1423783_._4_._peg_._249

13. L-serine hydro-lyase [adding 1-C-(indol-3-yl)glycerol 3-phosphate; L-tryptophan and glyceraldehyde-3-phosphate-forming] (rxn01964_c), EC 4.2.1.20
   L-Serine + Indoleglycerol phosphate -> H2O + L-Tryptophan + Glyceraldehyde3-phosphate  (cytosol)
   Genes: 1423783_._4_._peg_._2037 and 1423783_._4_._peg_._2041

14. S-aminomethyldihydrolipoylprotein:(6S)-tetrahydrofolate aminomethyltransferase (ammonia-forming) (rxn06600_c), EC 2.1.2.10
   Tetrahydrofolate + S-Aminomethyldihydrolipoylprotein -> NH3 + 5-10-Methylenetetrahydrofolate + Dihydrolipolprotein  (cytosol)
   Genes: 1423783_._4_._peg_._914

15. rxn12191 (rxn12191_c), EC 1.1.1.-, 1.1.1.1
   NADP + Choline <-> NADPH + H+ + Betaine aldehyde  (cytosol)
   Genes: 1423783_._4_._peg_._1041 or 1423783_._4_._peg_._1969 or 1423783_._4_._peg_._5

16. choline dehydrogenase (rxn10770_c), EC 1.1.1.1
   NAD + Choline <-> NADH + H+ + Betaine aldehyde  (cytosol)
   Genes: 1423783_._4_._peg_._1041 or 1423783_._4_._peg_._1969 or 1423783_._4_._peg_._5

17. L-cystathionine cysteine-lyase (deaminating; 2-oxobutanoate-forming) (rxn00742_c), EC 4.4.1.1
   H2O + Cystathionine -> NH3 + L-Cysteine + 2-Oxobutyrate  (cytosol)
   Genes: 1423783_._4_._peg_._250

18. D-serine ammonia-lyase (rxn00166_c), EC 4.3.1.18
   D-Serine -> NH3 + Pyruvate  (cytosol)
   Genes: 1423783_._4_._peg_._1005

19. S-Adenosyl-L-methionine:glycine N-methyltransferase (rxn00270_c), EC 2.1.1.156, 2.1.1.162, 2.1.1.20
   S-Adenosyl-homocysteine + H+ + Sarcosine -> S-Adenosyl-L-methionine + Glycine  (cytosol)